One subsystem of BT (cumbof/muODE), a genome-scale metabolic model of an organism or community that the file does not name: 6 reactions and 6 genes.

1. 1-Deoxy-D-xylulose-5-phosphate pyruvate-lyase (carboxylating), EC 2.2.1.7
   Pyruvate + H+ + Glyceraldehyde3-phosphate => CO2 + 1-deoxy-D-xylulose5-phosphate  (cytosol)
   Genes: CP092641_1_1998 or CP092641_1_4137

2. thiazole synthase, EC 2.8.1.10
   1-deoxy-D-xylulose5-phosphate + C-terminal Gly-NH-CH(2)-C(O)SH residue + Iminoglycine => 2 H2O + C-terminal Gly-Gly residue + (2R,5Z)-4-methyl-5-[2-(phosphonatooxy)ethylidene]-2,5-dihydro-1,3-thiazole-2-carboxylate  (cytosol)
   Genes: CP092641_1_3365

3. ATP:[ThiS] adenylyltransferase, EC 2.7.7.73
   ATP + C-terminal Gly-Gly residue => PPi + Adenylated-ThiS-Proteins  (cytosol)
   Genes: CP092641_1_3362

4. RXN-9788, EC 2.8.1.7
   2 Reducedferredoxin + a ThiI persulfide + Adenylated-ThiS-Proteins => AMP + 2 Oxidizedferredoxin + a [ThiI sulfur-carrier protein]-L-cysteine + C-terminal Gly-NH-CH(2)-C(O)SH residue  (cytosol)
   Genes: CP092641_1_1292

5. RXN-9787, EC 2.8.1.7
   L-Cysteine + a [ThiI sulfur-carrier protein]-L-cysteine => L-Alanine + a ThiI persulfide  (cytosol)
   Genes: CP092641_1_1292

6. 2-iminoacetate synthase, EC 4.1.99.19
   NADPH + S-Adenosyl-L-methionine + L-Tyrosine => H+ + NADP + L-Methionine + 5'-Deoxyadenosine + Iminoglycine + p-Cresol  (cytosol)
   Genes: CP092641_1_3363

Subsystem: thiazole component of thiamine diphosphate biosynthesis I